A KEGG organism pathway
Organism: Halopseudomonas maritima (Prokaryotes > Bacteria > other Gammaproteobacteria > Halopseudomonas) (part 6 of 7)
Genes are placed on KEGG's reference pathway by orthology. The organism may not use every step.

[Further reactions]
- Oxaloacetate <=> L-Aspartate. L-Aspartate + H2O + Oxygen <=> Oxaloacetate + Ammonia + Hydrogen peroxide (R00357, EC 1.4.3.16). Catalysed by L-aspartate oxidase: nadB.
- Oxaloacetate <=> Pyruvate. Oxaloacetate + 2 Sodium cation <=> Pyruvate + CO2 + 2 Sodium cation (R12212, EC 7.2.4.2). Catalysed by oxaloacetate decarboxylase (Na+ extruding) subunit alpha: oadA (HV822_03030); oxaloacetate decarboxylase (Na+ extruding) subunit gamma: HV822_03035; carboxybiotin decarboxylase: HV822_03025.
- Glyoxylate <=> Glycolate. Glycolate + NAD+ <=> Glyoxylate + NADH + H+ (R00717, EC 1.1.1.29). Catalysed by glycerate dehydrogenase: HV822_12290.
- 2-Oxoglutarate <=> Succinyl-CoA. 2-Oxoglutarate + CoA + NAD+ <=> Succinyl-CoA + CO2 + NADH + H+ (R08549, EC 1.2.1.105). Catalysed by 2-oxoglutarate dehydrogenase E1 component: HV822_00730; dihydrolipoyl dehydrogenase: lpdA; 2-oxoglutarate dehydrogenase E2 component (dihydrolipoamide succinyltransferase): odhB.
- L-Glutamine <=> D-Glutamine (R00579, EC 5.1.1.10). Catalysed by amino-acid racemase: HV822_00410.
- 5'-Methylthioadenosine <=> 5'-S-Methyl-5'-thioinosine. 5'-Methylthioadenosine + H2O <=> 5'-S-Methyl-5'-thioinosine + Ammonia (R09660, EC 3.5.4.31). Catalysed by 5-methylthioadenosine/S-adenosylhomocysteine deaminase: HV822_02675, HV822_08325.
- 5'-S-Methyl-5'-thioinosine <=> S-Methyl-5-thio-D-ribose 1-phosphate. 5'-S-Methyl-5'-thioinosine + Orthophosphate <=> Hypoxanthine + S-Methyl-5-thio-D-ribose 1-phosphate (R09668, EC 2.4.2.44). Catalysed by 5'-methylthioinosine phosphorylase: HV822_16010.
- 2-Methylpropanoyl-CoA <=> 2-Methylprop-2-enoyl-CoA. 2-Methylpropanoyl-CoA + Acceptor <=> 2-Methylprop-2-enoyl-CoA + Reduced acceptor (R02661, EC 1.3.8.7). Catalysed by acyl-CoA dehydrogenase: HV822_00310, HV822_06305, HV822_08730, HV822_11030, HV822_15505.
- 2-Methylprop-2-enoyl-CoA <=> (S)-3-Hydroxyisobutyryl-CoA. 2-Methylprop-2-enoyl-CoA + H2O <=> (S)-3-Hydroxyisobutyryl-CoA (R04224, EC 4.2.1.17). Catalysed by enoyl-CoA hydratase: HV822_17915; 3-hydroxyacyl-CoA dehydrogenase / enoyl-CoA hydratase / 3-hydroxybutyryl-CoA epimerase / enoyl-CoA isomerase: fadB.
- (S)-Methylmalonate semialdehyde <=> Propanoyl-CoA. (S)-Methylmalonate semialdehyde + CoA + NAD+ <=> Propanoyl-CoA + CO2 + NADH + H+ (R00935, EC 1.2.1.27). Catalysed by malonate-semialdehyde dehydrogenase (acetylating) / methylmalonate-semialdehyde dehydrogenase: HV822_15605.
- (S)-Methylmalonate semialdehyde <=> Methylmalonate. (S)-Methylmalonate semialdehyde + NAD+ + H2O <=> Methylmalonate + NADH + H+ (R03869, EC 1.2.1.3). Catalysed by aldehyde dehydrogenase (NAD+): HV822_17140.
- (S)-Methylmalonate semialdehyde <=> L-3-Aminoisobutanoate. L-Alanine + (S)-Methylmalonate semialdehyde <=> Pyruvate + L-3-Aminoisobutanoate (R04187, EC 2.6.1.18). Catalysed by beta-alanine--pyruvate transaminase: HV822_10150, HV822_15600.
- D-Phenylalanine <=> Phenylpyruvate. D-Phenylalanine + H2O + Quinone <=> Phenylpyruvate + Ammonia + Hydroquinone (R01374, EC 1.4.5.1). Catalysed by D-amino-acid dehydrogenase: HV822_07705.
- L-Phenylalanine <=> 2-Phenylacetamide. L-Phenylalanine + Oxygen <=> 2-Phenylacetamide + CO2 (R00698, EC 1.11.1.21). Catalysed by catalase-peroxidase: katG (HV822_03355).
- 4-Coumaryl alcohol <=> p-Hydroxyphenyl lignin (R04007, EC 1.11.1.21). Catalysed by catalase-peroxidase: katG.
- Coniferyl alcohol <=> Guaiacyl lignin (R02596, EC 1.11.1.21). Catalysed by catalase-peroxidase: katG.
- Sinapyl alcohol <=> Syringyl lignin (R03919, EC 1.11.1.21). Catalysed by catalase-peroxidase: katG.
- Itaconate <=> Itaconyl-CoA. ATP + Itaconate + CoA <=> ADP + Orthophosphate + Itaconyl-CoA (R02404, EC 6.2.1.5). Catalysed by succinyl-CoA synthetase alpha subunit: sucD; succinyl-CoA synthetase beta subunit: sucC.
- D-Fructose 6-phosphate <=> D-Fructose 1,6-bisphosphate. Diphosphate + D-Fructose 6-phosphate <=> Orthophosphate + D-Fructose 1,6-bisphosphate (R00764, EC 2.7.1.90). Catalysed by ATP-dependent phosphofructokinase / diphosphate-dependent phosphofructokinase: HV822_14110.
- GTP <=> GMP. GTP + H2O <=> GMP + Diphosphate (R00426, EC 3.6.1.9). Catalysed by nucleoside triphosphate diphosphatase: mazG.
- GTP <=> Guanosine 3'-diphosphate 5'-triphosphate. ATP + GTP <=> AMP + Guanosine 3'-diphosphate 5'-triphosphate (R00429, EC 2.7.6.5). Catalysed by GTP pyrophosphokinase: relA (HV822_13375); GTP diphosphokinase / guanosine-3',5'-bis(diphosphate) 3'-diphosphatase: spoT (HV822_09180).
- Guanosine 3'-diphosphate 5'-triphosphate <=> Guanosine 3',5'-bis(diphosphate). Guanosine 3'-diphosphate 5'-triphosphate + H2O <=> Guanosine 3',5'-bis(diphosphate) + Orthophosphate (R03409, EC 3.6.1.11, 3.6.1.40). Catalysed by exopolyphosphatase / guanosine-5'-triphosphate,3'-diphosphate pyrophosphatase: ppx (HV822_10420).
- Guanosine 3',5'-bis(diphosphate) <=> GDP. Guanosine 3',5'-bis(diphosphate) + H2O <=> GDP + Diphosphate (R00336, EC 3.1.7.2). Catalysed by GTP diphosphokinase / guanosine-3',5'-bis(diphosphate) 3'-diphosphatase: spoT.
- GDP <=> GTP. GTP + Pyruvate <=> GDP + Phosphoenolpyruvate (R00430, EC 2.7.1.40). Catalysed by pyruvate kinase: pyk.
- GTP <=> 3',5'-Cyclic GMP. GTP <=> 3',5'-Cyclic GMP + Diphosphate (R00434, EC 4.6.1.1). Catalysed by adenylate cyclase: HV822_02775; adenylate cyclase, class 1: HV822_10115.
- Guanine <=> GMP. GMP + Diphosphate <=> Guanine + 5-Phospho-alpha-D-ribose 1-diphosphate (R01229, EC 2.4.2.8). Catalysed by hypoxanthine phosphoribosyltransferase: HV822_12330.
- Xanthine <=> Xanthosine 5'-phosphate. Xanthosine 5'-phosphate + Diphosphate <=> Xanthine + 5-Phospho-alpha-D-ribose 1-diphosphate (R02142, EC 2.4.2.8). Catalysed by hypoxanthine phosphoribosyltransferase: HV822_12330.
- Xanthosine 5'-phosphate <=> Xanthosine. Xanthosine 5'-phosphate + H2O <=> Xanthosine + Orthophosphate (R02719, EC 3.1.3.5). Catalysed by 5'-nucleotidase: HV822_00895; 5'/3'-nucleotidase: surE.
- Xanthosine <=> Xanthine. Xanthosine + Orthophosphate <=> Xanthine + alpha-D-Ribose 1-phosphate (R02297, EC 2.4.2.1). Catalysed by purine/pyrimidine-nucleoside phosphorylase: HV822_00780.
- dGTP <=> dGMP. dGTP + H2O <=> dGMP + Diphosphate (R01855, EC 3.6.1.-). Catalysed by XTP/dITP diphosphohydrolase: rdgB (HV822_09620).
- dGTP <=> Deoxyguanosine. dGTP + H2O <=> Deoxyguanosine + Triphosphate (R01856, EC 3.1.5.1). Catalysed by dGTPase: HV822_00555.
- Deoxyguanosine <=> dGMP. dGMP + H2O <=> Deoxyguanosine + Orthophosphate (R01968, EC 3.1.3.5). Catalysed by 5'-nucleotidase: HV822_00895; 5'/3'-nucleotidase: surE.
- GTP <=> dGTP. GTP + Formate <=> dGTP + CO2 + H2O (R11633, EC 1.1.98.6). Catalysed by ribonucleoside-triphosphate reductase (formate): HV822_06205.
- Dihydrofolate <=> Folate. Dihydrofolate + NAD+ <=> Folate + NADH + H+ (R02235, EC 1.5.1.3). Catalysed by dihydrofolate reductase: HV822_05670.
- Folate <=> Tetrahydrofolate. Tetrahydrofolate + 2 NAD+ <=> Folate + 2 NADH + 2 H+ (R00937, EC 1.5.1.3). Catalysed by dihydrofolate reductase: HV822_05670.
- Tetrahydrofolate <=> 10-Formyltetrahydrofolate. 10-Formyltetrahydrofolate + H2O <=> Formate + Tetrahydrofolate (R00944, EC 3.5.1.10). Catalysed by formyltetrahydrofolate deformylase: purU (HV822_15080).
- Folinic acid <=> 5,10-Methenyltetrahydrofolate. ATP + Folinic acid + H+ <=> ADP + Orthophosphate + 5,10-Methenyltetrahydrofolate (R02301, EC 6.3.3.2). Catalysed by 5-formyltetrahydrofolate cyclo-ligase: HV822_05840.
- Tetrahydrofolate <=> 10-Formyltetrahydrofolate. L-Methionyl-tRNA + 10-Formyltetrahydrofolate <=> Tetrahydrofolate + N-Formylmethionyl-tRNA (R03940, EC 2.1.2.9). Catalysed by methionyl-tRNA formyltransferase: fmt (HV822_08460).
- Tetrahydrofolate <=> 5,10-Methenyltetrahydrofolate. 5'-Phosphoribosylglycinamide + 5,10-Methenyltetrahydrofolate + H2O <=> 5'-Phosphoribosyl-N-formylglycinamide + Tetrahydrofolate (R04326, EC 2.1.2.2). Catalysed by phosphoribosylglycinamide formyltransferase 1: purN.
- Folate <=> Tetrahydrofolate. Tetrahydrofolate + 2 NADP+ <=> Folate + 2 NADPH + 2 H+ (R00940, EC 1.5.1.3). Catalysed by dihydrofolate reductase: HV822_05670.
- Dihydrofolate <=> Folate. Dihydrofolate + NADP+ <=> Folate + NADPH + H+ (R02236, EC 1.5.1.3). Catalysed by dihydrofolate reductase: HV822_05670.
- L-Methionine <=> Methanethiol. O-Acetyl-L-homoserine + Methanethiol <=> L-Methionine + Acetate (R00651, EC 2.5.1.49). Catalysed by O-acetylhomoserine (thiol)-lyase: HV822_10840.
- Thiosulfate <=> Sulfite. Thiosulfate + Cyanide ion <=> Sulfite + Thiocyanate (R01931, EC 2.8.1.1). Catalysed by thiosulfate/3-mercaptopyruvate sulfurtransferase: HV822_13870; thiosulfate sulfurtransferase: glpE (HV822_11120).
- P1,P4-Bis(5'-adenosyl)tetraphosphate <=> ADP. P1,P4-Bis(5'-adenosyl)tetraphosphate + H2O <=> 2 ADP (R00125, EC 3.6.1.41). Catalysed by bis(5'-nucleosyl)-tetraphosphatase (symmetrical): HV822_11125.
- AMP <=> Adenine. AMP + H2O <=> Adenine + D-Ribose 5-phosphate (R00182, EC 3.2.2.4). Catalysed by AMP nucleosidase: amn (HV822_10935); pyrimidine/purine-5'-nucleotide nucleosidase: ppnN (HV822_10625).
- Adenosine <=> Adenine. Adenosine + Orthophosphate <=> Adenine + alpha-D-Ribose 1-phosphate (R01561, EC 2.4.2.1). Catalysed by purine-nucleoside/S-methyl-5'-thioadenosine phosphorylase / adenosine deaminase: pgeF; purine/pyrimidine-nucleoside phosphorylase: HV822_00780.
- AMP <=> Adenine. AMP + Diphosphate <=> Adenine + 5-Phospho-alpha-D-ribose 1-diphosphate (R00190, EC 2.4.2.7). Catalysed by adenine phosphoribosyltransferase: HV822_02325.
- ATP <=> AMP. ATP + H2O <=> AMP + Diphosphate (R00087, EC 3.6.1.9). Catalysed by nucleoside triphosphate diphosphatase: mazG.
- ATP <=> 3',5'-Cyclic AMP. ATP <=> 3',5'-Cyclic AMP + Diphosphate (R00089, EC 4.6.1.1). Catalysed by adenylate cyclase: HV822_02775; adenylate cyclase, class 1: HV822_10115.
- 3',5'-Cyclic AMP <=> AMP. 3',5'-Cyclic AMP + H2O <=> AMP (R00191, EC 3.1.4.53). Catalysed by 3',5'-cyclic-AMP phosphodiesterase: cpdA (HV822_13805).
- dATP <=> dADP. dATP + Pyruvate <=> dADP + Phosphoenolpyruvate (R01138, EC 2.7.1.40). Catalysed by pyruvate kinase: pyk.
- dADP <=> dAMP. ATP + dAMP <=> ADP + dADP (R01547, EC 2.7.4.3). Catalysed by adenylate kinase: adk.
- dAMP <=> Deoxyadenosine. dAMP + H2O <=> Deoxyadenosine + Orthophosphate (R02088, EC 3.1.3.5). Catalysed by 5'-nucleotidase: HV822_00895; 5'/3'-nucleotidase: surE.
- ATP <=> dATP. ATP + Formate <=> dATP + CO2 + H2O (R11634, EC 1.1.98.6). Catalysed by ribonucleoside-triphosphate reductase (formate): HV822_06205.
- Cob(I)yrinate a,c diamide <=> Adenosyl cobyrinate a,c diamide. Cob(I)yrinate a,c diamide + ATP <=> Adenosyl cobyrinate a,c diamide + Triphosphate (R05220, EC 2.5.1.17). Catalysed by cob(I)alamin adenosyltransferase: HV822_04170.
- 1-(5'-Phosphoribosyl)-5-amino-4-imidazolecarboxamide <=> 5-Amino-4-imidazolecarboxyamide. 1-(5'-Phosphoribosyl)-5-amino-4-imidazolecarboxamide + Diphosphate <=> 5-Amino-4-imidazolecarboxyamide + 5-Phospho-alpha-D-ribose 1-diphosphate (R04378, EC 2.4.2.7). Catalysed by adenine phosphoribosyltransferase: HV822_02325.
- Hypoxanthine <=> Adenine. Adenine + H2O <=> Hypoxanthine + Ammonia (R01244, EC 3.5.4.2). Catalysed by adenine deaminase: HV822_10130.
- IMP <=> Hypoxanthine. IMP + Diphosphate <=> Hypoxanthine + 5-Phospho-alpha-D-ribose 1-diphosphate (R01132, EC 2.4.2.8). Catalysed by hypoxanthine phosphoribosyltransferase: HV822_12330.
- Dimethylallyl diphosphate <=> tRNA containing 6-isopentenyladenosine. Dimethylallyl diphosphate + tRNA adenine <=> Diphosphate + tRNA containing 6-isopentenyladenosine (R01122, EC 2.5.1.75). Catalysed by tRNA dimethylallyltransferase: miaA (HV822_13925).
- 3-Methyl-2-oxobutanoic acid <=> L-Valine. L-Valine + Pyruvate <=> 3-Methyl-2-oxobutanoic acid + L-Alanine (R01215, EC 2.6.1.66). Catalysed by alanine-synthesizing transaminase: HV822_16655.
- 3-Methyl-2-oxobutanoic acid <=> L-Valine. L-Valine + H2O + NAD+ <=> 3-Methyl-2-oxobutanoic acid + Ammonia + NADH + H+ (R01434, EC 1.4.1.9). Catalysed by leucine dehydrogenase: HV822_05475.
- (S)-3-Methyl-2-oxopentanoic acid <=> L-Isoleucine. L-Isoleucine + NAD+ + H2O <=> (S)-3-Methyl-2-oxopentanoic acid + Ammonia + NADH + H+ (R02196, EC 1.4.1.9). Catalysed by leucine dehydrogenase: HV822_05475.
- D-Fructose 1-phosphate <=> Glycerone phosphate. D-Fructose 1-phosphate <=> Glycerone phosphate + D-Glyceraldehyde (R02568, EC 4.1.2.13). Catalysed by fructose-bisphosphate aldolase, class II: fba.
- CTP <=> CMP. CTP + H2O <=> CMP + Diphosphate (R00515, EC 3.6.1.9, 3.6.1.-). Catalysed by nucleoside triphosphate diphosphatase: mazG; nucleoside triphosphate pyrophosphatase: HV822_12395.
- CMP <=> Cytosine. CMP + H2O <=> Cytosine + D-Ribose 5-phosphate (R00510, EC 3.2.2.10). Catalysed by pyrimidine/purine-5'-nucleotide nucleosidase: ppnN.
- CMP <=> Cytidine. CMP + H2O <=> Cytidine + Orthophosphate (R00511, EC 3.1.3.5). Catalysed by 5'-nucleotidase: HV822_00895; 5'/3'-nucleotidase: surE.
- Uracil <=> Cytosine. Cytosine + H2O <=> Uracil + Ammonia (R00974, EC 3.5.4.1). Catalysed by cytosine/creatinine deaminase: codA (HV822_08580).
- Cytidine <=> Cytosine. Cytidine + Orthophosphate <=> Cytosine + alpha-D-Ribose 1-phosphate (R02296, EC 2.4.2.2). Catalysed by purine/pyrimidine-nucleoside phosphorylase: HV822_00780.
- CDP <=> CMP. ATP + CMP <=> ADP + CDP (R00512, EC 2.7.4.25). Catalysed by CMP/dCMP kinase: cmk (HV822_02640).
- dCTP <=> dUTP. dCTP + H2O <=> dUTP + Ammonia (R02325, EC 3.5.4.13). Catalysed by dCTP deaminase: dcd (HV822_02240).
- dUDP <=> dUMP. ATP + dUMP <=> ADP + dUDP (R02098, EC 2.7.4.9). Catalysed by dTMP kinase: tmk.
- dUTP <=> UTP. UTP + Formate <=> dUTP + CO2 + H2O (R11635, EC 1.1.98.6). Catalysed by ribonucleoside-triphosphate reductase (formate): HV822_06205.
- CTP <=> dCTP. CTP + Formate <=> dCTP + CO2 + H2O (R11636, EC 1.1.98.6). Catalysed by ribonucleoside-triphosphate reductase (formate): HV822_06205.
- Glutaconyl-1-CoA <=> Crotonoyl-CoA. Glutaconyl-1-CoA <=> Crotonoyl-CoA + CO2 (R03028, EC 1.3.8.6, 7.2.4.5). Catalysed by carboxybiotin decarboxylase: HV822_03025.
- L-Serine <=> D-Serine (R00589, EC 5.1.1.10). Catalysed by amino-acid racemase: HV822_00410.
- L-Serine <=> 5,10-Methylenetetrahydromethanopterin. L-Serine + 5,6,7,8-Tetrahydromethanopterin <=> 5,10-Methylenetetrahydromethanopterin + Glycine + H2O (R09099, EC 2.1.2.1). Catalysed by glycine hydroxymethyltransferase: HV822_04420.
- N-Acetyl-D-glucosamine <=> N-Acetyl-alpha-D-glucosamine 1-phosphate. N-Acetyl-D-glucosamine + ATP <=> N-Acetyl-alpha-D-glucosamine 1-phosphate + ADP (R08968, EC 2.7.1.162, 2.7.1.-). Catalysed by N-acetylmuramate 1-kinase: HV822_11155.
- Chitobiose <=> N-Acetyl-D-glucosamine. Chitobiose + H2O <=> 2 N-Acetyl-D-glucosamine (R00022, EC 3.2.1.52). Catalysed by beta-N-acetylhexosaminidase: nagZ (HV822_16000).
- Uroporphyrinogen I <=> Coproporphyrinogen I. Uroporphyrinogen I <=> Coproporphyrinogen I + 4 CO2 (R04972, EC 4.1.1.37). Catalysed by uroporphyrinogen decarboxylase: hemE.
- Heme <=> Heme O. Heme + H2O + trans,trans-Farnesyl diphosphate <=> Heme O + Diphosphate (R07411, EC 2.5.1.141). Catalysed by heme o synthase: cyoE (HV822_07590), cyoE (HV822_17485).
- Heme O <=> Heme A. Heme O + H2O + 2 Acceptor <=> Heme A + 2 Reduced acceptor (R07412, EC 1.17.99.9). Catalysed by heme a synthase: HV822_07585.
- Hydroxyproline <=> L-1-Pyrroline-3-hydroxy-5-carboxylate. Hydroxyproline + NAD+ <=> L-1-Pyrroline-3-hydroxy-5-carboxylate + NADH + H+ (R03291, EC 1.5.1.2). Catalysed by pyrroline-5-carboxylate reductase: proC.
- Hydroxyproline <=> L-1-Pyrroline-3-hydroxy-5-carboxylate. Hydroxyproline + NADP+ <=> L-1-Pyrroline-3-hydroxy-5-carboxylate + NADPH + H+ (R03293, EC 1.5.1.2). Catalysed by pyrroline-5-carboxylate reductase: proC.
- alpha-D-Ribose 1-phosphate <=> D-Ribose 5-phosphate (R01057, EC 5.4.2.2). Catalysed by phosphomannomutase / phosphoglucomutase: HV822_09310.
- UMP <=> UTP. UTP + H2O <=> UMP + Diphosphate (R00662, EC 3.6.1.9, 3.6.1.-). Catalysed by nucleoside triphosphate diphosphatase: mazG; nucleoside triphosphate pyrophosphatase: HV822_12395.
- UMP <=> Uridine. UMP + H2O <=> Uridine + Orthophosphate (R00963, EC 3.1.3.5). Catalysed by 5'-nucleotidase: HV822_00895; 5'/3'-nucleotidase: surE.
- UMP <=> Uracil. UMP + Diphosphate <=> Uracil + 5-Phospho-alpha-D-ribose 1-diphosphate (R00966, EC 2.4.2.9). Catalysed by uracil phosphoribosyltransferase: upp (HV822_12325); pyrimidine operon attenuation protein / uracil phosphoribosyltransferase: pyrR (HV822_09695).
- UMP <=> Uracil. UMP + H2O <=> Uracil + D-Ribose 5-phosphate (R12955, EC 3.2.2.10). Catalysed by pyrimidine/purine-5'-nucleotide nucleosidase: ppnN.
- Riboflavin <=> FMN. FMN + H2O <=> Riboflavin + Orthophosphate (R00548, EC 3.1.3.102). Catalysed by FMN hydrolase / 5-amino-6-(5-phospho-D-ribitylamino)uracil phosphatase: HV822_10075.
- Thiamin diphosphate <=> Thiamin monophosphate. Thiamin diphosphate + H2O <=> Thiamin monophosphate + Orthophosphate (R00615, EC 3.6.1.-). Catalysed by ribosome biogenesis GTPase / thiamine phosphate phosphatase: rsgA.
- Thiamin diphosphate <=> Thiamin triphosphate. Thiamin diphosphate + ADP <=> Thiamin triphosphate + AMP (R11319, EC 2.7.4.3). Catalysed by adenylate kinase: adk.
- Inositol 1-phosphate <=> myo-Inositol. Inositol 1-phosphate + H2O <=> myo-Inositol + Orthophosphate (R01185, EC 3.1.3.25). Catalysed by myo-inositol-1(or 4)-monophosphatase: HV822_05110, HV822_15610.
- Menaquinone <=> Menaquinol. Menaquinone + H+ + NADH <=> Menaquinol + NAD+ (R02964, EC 1.6.5.2). Catalysed by NAD(P)H dehydrogenase (quinone): wrbA (HV822_03840), wrbA (HV822_07805), wrbA (HV822_07810), wrbA (HV822_08090).
- 2-Polyprenyl-6-methoxyphenol <=> 2-Polyprenyl-6-methoxy-1,4-benzoquinone. 2-Polyprenyl-6-methoxyphenol + Oxygen <=> 2-Polyprenyl-6-methoxy-1,4-benzoquinone + H2O (R08773, EC 1.14.13.-). Catalysed by 2-octaprenyl-6-methoxyphenol hydroxylase: ubiH.
- 2-Polyprenyl-6-methoxy-1,4-benzoquinone <=> 2-Polyprenyl-3-methyl-6-methoxy-1,4-benzoquinone. 2-Polyprenyl-6-methoxy-1,4-benzoquinone + S-Adenosyl-L-methionine <=> 2-Polyprenyl-3-methyl-6-methoxy-1,4-benzoquinone + S-Adenosyl-L-homocysteine (R08774). Catalysed by demethylmenaquinone methyltransferase / 2-methoxy-6-polyprenyl-1,4-benzoquinol methylase: ubiE.
- 2-Polyprenyl-3-methyl-6-methoxy-1,4-benzoquinone <=> 2-Polyprenyl-3-methyl-5-hydroxy-6-methoxy-1,4-benzoquinone. 2-Polyprenyl-3-methyl-6-methoxy-1,4-benzoquinone + Reduced acceptor + Oxygen <=> 2-Polyprenyl-3-methyl-5-hydroxy-6-methoxy-1,4-benzoquinone + Acceptor + H2O (R08775, EC 1.14.13.-). Catalysed by 3-demethoxyubiquinol 3-hydroxylase: coq7.
- Links Ubiquinol and Ubiquinone. 2 Ubiquinol + Oxygen + 4 H+ <=> 2 Ubiquinone + 2 H2O + 4 H+ (R11325, EC 7.1.1.7). Catalysed by cytochrome bd ubiquinol oxidase subunit I: HV822_10740; cytochrome bd ubiquinol oxidase subunit II: cydB (HV822_10745).
- Links Ubiquinol and Ubiquinone. 2 Ubiquinol + Oxygen + 8 H+ <=> 2 Ubiquinone + 2 H2O + 8 H+ (R11335, EC 7.1.1.3). Catalysed by cytochrome o ubiquinol oxidase subunit II: cyoA (HV822_17505); cytochrome o ubiquinol oxidase subunit I: cyoB (HV822_17500).
- Carboxynorspermidine <=> Norspermidine. Carboxynorspermidine <=> Norspermidine + CO2 (R09082, EC 4.1.1.96). Catalysed by carboxynorspermidine decarboxylase: HV822_06560.
- meso-2,6-Diaminoheptanedioate <=> UDP-N-acetylmuramoyl-L-alanyl-gamma-D-glutamyl-meso-2,6-diaminopimelate. ATP + UDP-N-acetylmuramoyl-L-alanyl-D-glutamate + meso-2,6-Diaminoheptanedioate <=> ADP + Orthophosphate + UDP-N-acetylmuramoyl-L-alanyl-gamma-D-glutamyl-meso-2,6-diaminopimelate (R02788, EC 6.3.2.13). Catalysed by UDP-N-acetylmuramoyl-L-alanyl-D-glutamate--2,6-diaminopimelate ligase: HV822_04770.
- UDP-N-acetylmuramoyl-L-alanyl-gamma-D-glutamyl-meso-2,6-diaminopimelate <=> UDP-N-acetylmuramoyl-L-alanyl-D-glutamyl-6-carboxy-L-lysyl-D-alanyl-D-alanine. ATP + UDP-N-acetylmuramoyl-L-alanyl-gamma-D-glutamyl-meso-2,6-diaminopimelate + D-Alanyl-D-alanine <=> ADP + Orthophosphate + UDP-N-acetylmuramoyl-L-alanyl-D-glutamyl-6-carboxy-L-lysyl-D-alanyl-D-alanine (R04617, EC 6.3.2.10). Catalysed by UDP-N-acetylmuramoyl-tripeptide--D-alanyl-D-alanine ligase: murF (HV822_04765).
- UDP-N-acetylmuramoyl-L-alanyl-D-glutamyl-6-carboxy-L-lysyl-D-alanyl-D-alanine <=> Undecaprenyl-diphospho-N-acetylmuramoyl-L-alanyl-D-glutamyl-meso-2,6-diaminopimeloyl-D-alanyl-D-alanine. UDP-N-acetylmuramoyl-L-alanyl-D-glutamyl-6-carboxy-L-lysyl-D-alanyl-D-alanine + di-trans,poly-cis-Undecaprenyl phosphate <=> UMP + Undecaprenyl-diphospho-N-acetylmuramoyl-L-alanyl-D-glutamyl-meso-2,6-diaminopimeloyl-D-alanyl-D-alanine (R05630, EC 2.7.8.13). Catalysed by phospho-N-acetylmuramoyl-pentapeptide-transferase: mraY (HV822_04760).
- Undecaprenyl-diphospho-N-acetylmuramoyl-L-alanyl-D-glutamyl-meso-2,6-diaminopimeloyl-D-alanyl-D-alanine <=> Undecaprenyl-diphospho-N-acetylmuramoyl-(N-acetylglucosamine)-L-alanyl-D-glutamyl-meso-2,6-diaminopimeloyl-D-alanyl-D-alanine. Undecaprenyl-diphospho-N-acetylmuramoyl-L-alanyl-D-glutamyl-meso-2,6-diaminopimeloyl-D-alanyl-D-alanine + UDP-N-acetyl-alpha-D-glucosamine <=> Undecaprenyl-diphospho-N-acetylmuramoyl-(N-acetylglucosamine)-L-alanyl-D-glutamyl-meso-2,6-diaminopimeloyl-D-alanyl-D-alanine + UDP (R05032, EC 2.4.1.227). Catalysed by UDP-N-acetylglucosamine--N-acetylmuramyl-(pentapeptide) pyrophosphoryl-undecaprenol N-acetylglucosamine transferase: murG (HV822_04745).
- UDP-glucose <=> D-Glucose 1-phosphate. UDP-glucose + H2O <=> UMP + D-Glucose 1-phosphate (R00287, EC 3.6.1.9). Catalysed by nucleoside triphosphate diphosphatase: mazG.
- D-Glucuronolactone <=> D-Glucarate. D-Glucuronolactone + NAD+ + 2 H2O <=> D-Glucarate + NADH + H+ (R02957, EC 1.2.1.3). Catalysed by aldehyde dehydrogenase (NAD+): HV822_17140.
- O-Succinyl-L-homoserine <=> L-Homocysteine. O-Succinyl-L-homoserine + Hydrogen sulfide <=> L-Homocysteine + Succinate (R01288, EC 2.5.1.-). Catalysed by O-succinylhomoserine sulfhydrylase: HV822_01710.
- Indole-3-acetaldehyde <=> Indole-3-acetate. Indole-3-acetaldehyde + NAD+ + H2O <=> Indole-3-acetate + NADH + H+ (R02678, EC 1.2.1.3). Catalysed by aldehyde dehydrogenase (NAD+): HV822_17140.
- 4-Hydroxybenzoyl-CoA <=> 4-Hydroxybenzoate. 4-Hydroxybenzoyl-CoA + H2O <=> 4-Hydroxybenzoate + CoA (R01301, EC 3.1.2.23). Catalysed by 4-hydroxybenzoyl-CoA thioesterase: ybgC (HV822_03750).
- 3-Hydroxyanthranilate <=> Cinnavalininate. 2 3-Hydroxyanthranilate + 4 Oxygen <=> Cinnavalininate + 2 Superoxide + 2 Hydrogen peroxide + 2 H+ (R02670, EC 1.11.1.21). Catalysed by catalase-peroxidase: katG.
- Nicotinate D-ribonucleotide <=> Deamino-NAD+. Deamino-NAD+ + H2O <=> AMP + Nicotinate D-ribonucleotide (R03004, EC 3.6.1.22, 3.6.1.9). Catalysed by NAD+ diphosphatase: nudC (HV822_15860); nucleoside triphosphate diphosphatase: mazG.
- Nicotinate D-ribonucleotide <=> Nicotinate D-ribonucleoside. Nicotinate D-ribonucleotide + H2O <=> Nicotinate D-ribonucleoside + Orthophosphate (R03346, EC 3.1.3.5). Catalysed by 5'-nucleotidase: HV822_00895; 5'/3'-nucleotidase: surE.
- NAD+ <=> NADP+. ATP + NAD+ <=> ADP + NADP+ (R00104, EC 2.7.1.23). Catalysed by NAD+ kinase: HV822_16980.
- NAD+ <=> NADP+. NADPH + NAD+ <=> NADP+ + NADH (R00112, EC 1.6.1.1). Catalysed by NAD(P) transhydrogenase: sthA (HV822_16075).
- NAD+ <=> Nicotinamide. NAD+ + Histone N6-acetyl-L-lysine + H2O <=> Nicotinamide + Histone-L-lysine + O-Acetyl-ADP-ribose + H+ (R10633, EC 2.3.1.286). Catalysed by NAD-dependent protein deacetylase/lipoamidase: HV822_06445.
- NAD+ <=> Nicotinamide. NAD+ + Protein N6-acetyl-L-lysine + H2O <=> Nicotinamide + Protein lysine + O-Acetyl-ADP-ribose + H+ (R10634, EC 2.3.1.286). Catalysed by NAD-dependent protein deacetylase/lipoamidase: HV822_06445.
- NAD+ <=> NADP+. NADPH + NAD+ + H+ <=> NADP+ + NADH + H+ (R13176, EC 7.1.1.1). Catalysed by proton-translocating NAD(P)+ transhydrogenase subunit alpha: HV822_17120, HV822_17125; proton-translocating NAD(P)+ transhydrogenase subunit beta: HV822_17130.
- dGDP <=> dGTP. dGTP + Pyruvate <=> dGDP + Phosphoenolpyruvate (R01858, EC 2.7.1.40). Catalysed by pyruvate kinase: pyk.
- dGDP <=> dGMP. ATP + dGMP <=> ADP + dGDP (R02090, EC 2.7.4.8). Catalysed by guanylate kinase: gmk.
- dCDP <=> dCMP. ATP + dCMP <=> ADP + dCDP (R01665, EC 2.7.4.25). Catalysed by CMP/dCMP kinase: cmk.
- 4-Methyl-2-oxopentanoate <=> L-Leucine. L-Leucine + H2O + NAD+ <=> 4-Methyl-2-oxopentanoate + Ammonia + NADH + H+ (R01088, EC 1.4.1.9). Catalysed by leucine dehydrogenase: HV822_05475.
- L-Alanine <=> Pyruvate. L-Alanine + NAD+ + H2O <=> Pyruvate + Ammonia + NADH + H+ (R00396, EC 1.4.1.1). Catalysed by alanine dehydrogenase: ald (HV822_11385).
- L-Alanine <=> D-Alanine (R00401, EC 5.1.1.1). Catalysed by alanine racemase: alr (HV822_07715).
- L-Arginine <=> D-Arginine (R00567, EC 5.1.1.10). Catalysed by amino-acid racemase: HV822_00410.
- 4-Guanidinobutanal <=> 4-Guanidinobutanoate. 4-Guanidinobutanal + NAD+ + H2O <=> 4-Guanidinobutanoate + NADH + H+ (R03177, EC 1.2.1.54). Catalysed by 4-guanidinobutyraldehyde dehydrogenase / NAD-dependent aldehyde dehydrogenase: HV822_10155.
- Indole <=> L-Tryptophan. L-Serine + Indole <=> L-Tryptophan + H2O (R00674, EC 4.2.1.20). Catalysed by tryptophan synthase alpha chain: trpA; tryptophan synthase beta chain: trpB.
- 3-Dehydroshikimate <=> Shikimate. Shikimate + PQQ <=> 3-Dehydroshikimate + PQQH2 (R02415, EC 1.1.5.8). Catalysed by quinate dehydrogenase (quinone): HV822_05010.
- Pyridoxal phosphate <=> Pyridoxamine phosphate. Pyridoxamine phosphate + H2O + Oxygen <=> Pyridoxal phosphate + Ammonia + Hydrogen peroxide (R00277, EC 1.4.3.5). Catalysed by pyridoxamine 5'-phosphate oxidase: pdxH.
- O-Phospho-L-serine <=> L-Cysteine. O-Phospho-L-serine + Hydrogen sulfide <=> L-Cysteine + Orthophosphate (R07274, EC 2.5.1.47). Catalysed by cysteine synthase: cysK.
- Androstenedione <=> Androsta-1,4-diene-3,17-dione. Androstenedione + Acceptor <=> Androsta-1,4-diene-3,17-dione + Reduced acceptor (R09884, EC 1.3.99.4). Catalysed by 3-oxosteroid 1-dehydrogenase: HV822_17945.
- Androsta-1,4-diene-3,17-dione <=> 9alpha-Hydroxyandrosta-1,4-diene-3,17-dione. Androsta-1,4-diene-3,17-dione + 2 Reduced ferredoxin + 2 H+ + Oxygen <=> 9alpha-Hydroxyandrosta-1,4-diene-3,17-dione + 2 Oxidized ferredoxin + H2O (R09860, EC 1.14.15.30). Catalysed by 3-ketosteroid 9alpha-monooxygenase subunit A: HV822_17640; 3-ketosteroid 9alpha-monooxygenase subunit B: HV822_17935.
- 3-Hydroxy-9,10-secoandrosta-1,3,5(10)-triene-9,17-dione <=> 3,4-Dihydroxy-9,10-secoandrosta-1,3,5(10)-triene-9,17-dione. 3-Hydroxy-9,10-secoandrosta-1,3,5(10)-triene-9,17-dione + Reduced FMN + Oxygen <=> 3,4-Dihydroxy-9,10-secoandrosta-1,3,5(10)-triene-9,17-dione + FMN + H2O (R09819, EC 1.14.14.12). Catalysed by 3-hydroxy-9,10-secoandrosta-1,3,5(10)-triene-9,17-dione monooxygenase: HV822_17950.
- 3,4-Dihydroxy-9,10-secoandrosta-1,3,5(10)-triene-9,17-dione <=> 3-Hydroxy-5,9,17-trioxo-4,5:9,10-disecoandrosta-1(10),2-dien-4-oate. 3,4-Dihydroxy-9,10-secoandrosta-1,3,5(10)-triene-9,17-dione + Oxygen <=> 3-Hydroxy-5,9,17-trioxo-4,5:9,10-disecoandrosta-1(10),2-dien-4-oate (R04597, EC 1.13.11.25). Catalysed by 3,4-dihydroxy-9,10-secoandrosta-1,3,5(10)-triene-9,17-dione 4,5-dioxygenase: HV822_17740.
- 3-Hydroxy-5,9,17-trioxo-4,5:9,10-disecoandrosta-1(10),2-dien-4-oate <=> 3-[(3aS,4S,7aS)-7a-Methyl-1,5-dioxo-octahydro-1H-inden-4-yl]propanoate. 3-Hydroxy-5,9,17-trioxo-4,5:9,10-disecoandrosta-1(10),2-dien-4-oate + H2O <=> 3-[(3aS,4S,7aS)-7a-Methyl-1,5-dioxo-octahydro-1H-inden-4-yl]propanoate + (2Z,4Z)-2-Hydroxyhexa-2,4-dienoate (R09883, EC 3.7.1.17). Catalysed by 4,5:9,10-diseco-3-hydroxy-5,9,17-trioxoandrosta-1(10),2-diene-4-oate hydrolase: HV822_17815.
- 3-[(3aS,4S,7aS)-7a-Methyl-1,5-dioxo-octahydro-1H-inden-4-yl]propanoate <=> 3-[(3aS,4S,7aS)-7a-Methyl-1,5-dioxo-octahydro-1H-inden-4-yl]propanoyl-CoA. ATP + 3-[(3aS,4S,7aS)-7a-Methyl-1,5-dioxo-octahydro-1H-inden-4-yl]propanoate + CoA <=> AMP + Diphosphate + 3-[(3aS,4S,7aS)-7a-Methyl-1,5-dioxo-octahydro-1H-inden-4-yl]propanoyl-CoA (R10769, EC 6.2.1.41). Catalysed by HIP---CoA ligase: HV822_17930.
- Thymine <=> Thymidine. Thymidine + Orthophosphate <=> Thymine + 2-Deoxy-D-ribose 1-phosphate (R01570, EC 2.4.2.2). Catalysed by purine/pyrimidine-nucleoside phosphorylase: HV822_00780.
- dTTP <=> dTMP. dTTP + H2O <=> dTMP + Diphosphate (R11323, EC 3.6.1.9, 3.6.1.-). Catalysed by nucleoside triphosphate diphosphatase: mazG; nucleoside triphosphate pyrophosphatase: HV822_12395.
- dTMP <=> Thymine. dTMP + H2O <=> Thymine + 2-Deoxy-D-ribose 1-phosphate (R12956, EC 3.2.2.10). Catalysed by pyrimidine/purine-5'-nucleotide nucleosidase: ppnN.
- Thymidine <=> dTMP. dTMP + H2O <=> Thymidine + Orthophosphate (R01569, EC 3.1.3.5). Catalysed by 5'-nucleotidase: HV822_00895; 5'/3'-nucleotidase: surE.
- 7,8-Diaminononanoate <=> 8-Amino-7-(carboxyamino)nonanoate. 7,8-Diaminononanoate + CO2 <=> 8-Amino-7-(carboxyamino)nonanoate (R12933, EC 6.3.3.3). Catalysed by dethiobiotin synthetase: bioD.
- Pimeloyl-CoA <=> 6-Carboxyhex-2-enoyl-CoA. Pimeloyl-CoA + NAD+ <=> 6-Carboxyhex-2-enoyl-CoA + NADH + H+ (R05311, EC 1.3.1.62). Catalysed by pimeloyl-CoA dehydrogenase large subunit: HV822_09390; pimeloyl-CoA dehydrogenase small subunit: HV822_09385.
- 3-Hydroxypimeloyl-CoA <=> 3-Oxopimeloyl-CoA. 3-Hydroxypimeloyl-CoA + NAD+ <=> 3-Oxopimeloyl-CoA + NADH + H+ (R05305, EC 1.1.1.35). Catalysed by 3-hydroxyacyl-CoA dehydrogenase / enoyl-CoA hydratase / 3-hydroxybutyryl-CoA epimerase / enoyl-CoA isomerase: fadB; 3-hydroxyacyl-CoA dehydrogenase: HV822_09395.
- 3-Oxopimeloyl-CoA <=> Glutaryl-CoA. 3-Oxopimeloyl-CoA + CoA <=> Glutaryl-CoA + Acetyl-CoA (R05586, EC 2.3.1.16). Catalysed by acetyl-CoA acyltransferase: HV822_15420, HV822_17670, HV822_17700, HV822_03095, HV822_07835, fadA.
- Biotin <=> Biotinyl-5'-AMP. ATP + Biotin <=> Diphosphate + Biotinyl-5'-AMP (R01074, EC 6.3.4.15). Catalysed by BirA family transcriptional regulator, biotin operon repressor / biotin---[acetyl-CoA-carboxylase] ligase: birA (HV822_07145).
- Biotinyl-5'-AMP <=> Holo-[carboxylase]. Biotinyl-5'-AMP + Apo-[carboxylase] <=> AMP + Holo-[carboxylase] (R05145, EC 6.3.4.15). Catalysed by BirA family transcriptional regulator, biotin operon repressor / biotin---[acetyl-CoA-carboxylase] ligase: birA.
- (S)-Allantoin <=> (R)(-)-Allantoin (R03925, EC 5.1.99.3). Catalysed by allantoin racemase: HV822_09215.
- (S)-Ureidoglycine <=> (S)-Ureidoglycolate. (S)-Ureidoglycine + H2O <=> (S)-Ureidoglycolate + Ammonia (R05554, EC 3.5.3.26). Catalysed by (S)-ureidoglycine aminohydrolase: HV822_09225.
- (S)-Ureidoglycolate <=> Urea. (S)-Ureidoglycolate <=> Glyoxylate + Urea (R00776, EC 4.3.2.3). Catalysed by ureidoglycolate lyase: HV822_09230.

Name of this pathway: Metabolic pathways - Halopseudomonas maritima
KEGG pathway harr01100
